A KEGG organism pathway
Organism: Ereboglobus luteus (Prokaryotes > Bacteria > Verrucomicrobiota > Ereboglobus) (part 2 of 5)
Genes are placed on KEGG's reference pathway by orthology. The organism may not use every step.

Reaction sequence 14:
5. Dephospho-CoA <=> CoA. ATP + Dephospho-CoA <=> ADP + CoA (R00130, EC 2.7.1.24). Catalysed by dephospho-CoA kinase: coaE (CKA38_02295).

Reaction sequence 15:
1. IMP <=> N6-(1,2-Dicarboxyethyl)-AMP. GTP + IMP + L-Aspartate <=> GDP + Orthophosphate + N6-(1,2-Dicarboxyethyl)-AMP (R01135, EC 6.3.4.4). Catalysed by adenylosuccinate synthase: CKA38_14970.
2. N6-(1,2-Dicarboxyethyl)-AMP <=> AMP. N6-(1,2-Dicarboxyethyl)-AMP <=> Fumarate + AMP (R01083, EC 4.3.2.2). Catalysed by adenylosuccinate lyase: CKA38_04215.
3. AMP <=> ADP. ATP + AMP <=> 2 ADP (R00127, EC 2.7.4.3). Catalysed by adenylate kinase: CKA38_01040, CKA38_07725.
4. ADP <=> ATP. ATP + NDP <=> ADP + Nucleoside triphosphate (R00331, EC 2.7.4.6). Catalysed by nucleoside-diphosphate kinase: CKA38_09415.

Reaction sequence 16:
1. D-Ribulose 5-phosphate <=> D-Arabinose 5-phosphate. D-Arabinose 5-phosphate <=> D-Ribulose 5-phosphate (R01530, EC 5.3.1.13). Catalysed by arabinose-5-phosphate isomerase: CKA38_06565.
2. D-Arabinose 5-phosphate <=> 3-Deoxy-D-manno-octulosonate 8-phosphate. 3-Deoxy-D-manno-octulosonate 8-phosphate + Orthophosphate <=> Phosphoenolpyruvate + D-Arabinose 5-phosphate + H2O (R03254, EC 2.5.1.55). Catalysed by 2-dehydro-3-deoxyphosphooctonate aldolase (KDO 8-P synthase): CKA38_13635.
3. 3-Deoxy-D-manno-octulosonate 8-phosphate <=> 3-Deoxy-D-manno-octulosonate. 3-Deoxy-D-manno-octulosonate 8-phosphate + H2O <=> 3-Deoxy-D-manno-octulosonate + Orthophosphate (R03350, EC 3.1.3.45). Catalysed by 3-deoxy-D-manno-octulosonate 8-phosphate phosphatase (KDO 8-P phosphatase): CKA38_14945.
4. 3-Deoxy-D-manno-octulosonate <=> CMP-3-deoxy-D-manno-octulosonate. CTP + 3-Deoxy-D-manno-octulosonate <=> Diphosphate + CMP-3-deoxy-D-manno-octulosonate (R03351, EC 2.7.7.38). Catalysed by 3-deoxy-manno-octulosonate cytidylyltransferase (CMP-KDO synthetase): kdsB (CKA38_03845).

Reaction sequence 17:
1. Tetrahydrofolate <=> 5,10-Methylenetetrahydrofolate. 5,10-Methylenetetrahydrofolate + Glycine + H2O <=> Tetrahydrofolate + L-Serine (R00945, EC 2.1.2.1). Catalysed by glycine hydroxymethyltransferase: CKA38_11440.
2. 5,10-Methylenetetrahydrofolate <=> 5,10-Methenyltetrahydrofolate. 5,10-Methylenetetrahydrofolate + NADP+ <=> 5,10-Methenyltetrahydrofolate + NADPH (R01220, EC 1.5.1.5). Catalysed by methylenetetrahydrofolate dehydrogenase (NADP+) / methenyltetrahydrofolate cyclohydrolase: CKA38_07900.
3. 5,10-Methenyltetrahydrofolate <=> 10-Formyltetrahydrofolate. 5,10-Methenyltetrahydrofolate + H2O <=> 10-Formyltetrahydrofolate + H+ (R01655, EC 3.5.4.9). Catalysed by methylenetetrahydrofolate dehydrogenase (NADP+) / methenyltetrahydrofolate cyclohydrolase: CKA38_07900.
4. 10-Formyltetrahydrofolate <=> Tetrahydrofolate. Tetrahydrofolate + Formate + ATP <=> ADP + Orthophosphate + 10-Formyltetrahydrofolate (R00943, EC 6.3.4.3). Catalysed by formate--tetrahydrofolate ligase: CKA38_10110.

Reaction sequence 18:
1. Glycine + Lipoylprotein <=> [Protein]-S8-aminomethyldihydrolipoyllysine + CO2 (R03425, EC 1.4.4.2). Catalysed by glycine cleavage system P protein (glycine dehydrogenase): gcvP (CKA38_02380).
2. [Protein]-S8-aminomethyldihydrolipoyllysine + Tetrahydrofolate <=> Dihydrolipoylprotein + 5,10-Methylenetetrahydrofolate + Ammonia (R04125, EC 2.1.2.10). Catalysed by glycine cleavage system T protein (aminomethyltransferase): gcvT (CKA38_12410).
3. Dihydrolipoylprotein <=> Lipoylprotein. Dihydrolipoylprotein + NAD+ <=> Lipoylprotein + NADH + H+ (R03815, EC 1.8.1.4). Catalysed by dihydrolipoyl dehydrogenase: lpdA.
4. From the substrate of step 2: Glycine + Tetrahydrofolate <=> Ammonia + 5,10-Methylenetetrahydrofolate. Glycine + Tetrahydrofolate + NAD+ <=> 5,10-Methylenetetrahydrofolate + Ammonia + CO2 + NADH + H+ (R01221, EC 1.4.1.27). Catalysed by glycine cleavage system P protein (glycine dehydrogenase): gcvP; dihydrolipoyl dehydrogenase: lpdA; glycine cleavage system T protein (aminomethyltransferase): gcvT; glycine cleavage system H protein: gcvH (CKA38_12415).

Reaction sequence 19:
1. 3-Methyl-2-oxobutanoic acid + Acetyl-CoA <=> alpha-Isopropylmalate. alpha-Isopropylmalate + CoA <=> Acetyl-CoA + 3-Methyl-2-oxobutanoic acid + H2O (R01213, EC 2.3.3.13). Catalysed by 2-isopropylmalate synthase: CKA38_01910, leuA (CKA38_10235).
2. alpha-Isopropylmalate => (2R,3S)-3-Isopropylmalate. alpha-Isopropylmalate <=> 2-Isopropylmaleate + H2O (R03968, EC 4.2.1.33). Catalysed by 3-isopropylmalate/(R)-2-methylmalate dehydratase large subunit: leuC (CKA38_00840); 3-isopropylmalate/(R)-2-methylmalate dehydratase small subunit: leuD (CKA38_00845). Then: (2R,3S)-3-Isopropylmalate <=> 2-Isopropylmaleate + H2O (R04001, EC 4.2.1.33). Catalysed by 3-isopropylmalate/(R)-2-methylmalate dehydratase large subunit: leuC; 3-isopropylmalate/(R)-2-methylmalate dehydratase small subunit: leuD.
3. (2R,3S)-3-Isopropylmalate <=> 4-Methyl-2-oxopentanoate. (2R,3S)-3-Isopropylmalate + NAD+ <=> (2S)-2-Isopropyl-3-oxosuccinate + NADH + H+ (R04426, EC 1.1.1.85). Catalysed by 3-isopropylmalate dehydrogenase: leuB (CKA38_03835). Then: 4-Methyl-2-oxopentanoate + CO2 <=> (2S)-2-Isopropyl-3-oxosuccinate (R01652). Non-enzymatic.

Reaction sequence 20 (genes listed for only part of it):
1. Pyruvate + Thiamin diphosphate => 2-(alpha-Hydroxyethyl)thiamine diphosphate. Pyruvate + Thiamin diphosphate <=> 2-(alpha-Hydroxyethyl)thiamine diphosphate + CO2 (R00014, EC 1.2.4.1, 2.2.1.6). Catalysed by pyruvate dehydrogenase E1 component subunit alpha: pdhA (CKA38_00605); pyruvate dehydrogenase E1 component subunit beta: CKA38_00600; acetolactate synthase I/II/III large subunit: ilvB; acetolactate synthase I/III small subunit: CKA38_08725, ilvN.
2. 2-(alpha-Hydroxyethyl)thiamine diphosphate + Enzyme N6-(lipoyl)lysine <=> [Dihydrolipoyllysine-residue acetyltransferase] S-acetyldihydrolipoyllysine + Thiamin diphosphate (R03270, EC 1.2.4.1). Catalysed by pyruvate dehydrogenase E1 component subunit alpha: pdhA; pyruvate dehydrogenase E1 component subunit beta: CKA38_00600.
3. [Dihydrolipoyllysine-residue acetyltransferase] S-acetyldihydrolipoyllysine => Acetyl-CoA + Enzyme N6-(dihydrolipoyl)lysine. Reaction R02569. No gene is listed for this step.
Alternative to steps 1-3: Pyruvate <=> Acetyl-CoA. Pyruvate + CoA + NAD+ <=> Acetyl-CoA + CO2 + NADH + H+ (R00209, EC 1.2.1.104). Catalysed by pyruvate dehydrogenase E1 component subunit alpha: pdhA; pyruvate dehydrogenase E1 component subunit beta: CKA38_00600; dihydrolipoyl dehydrogenase: lpdA. Alternatively: 2 Reduced ferredoxin + Acetyl-CoA + CO2 + 2 H+ <=> 2 Oxidized ferredoxin + Pyruvate + CoA (R01196, EC 1.2.7.1). Catalysed by pyruvate-ferredoxin/flavodoxin oxidoreductase: nifJ (CKA38_09345). Alternatively: Pyruvate + CoA + Oxidized flavodoxin <=> Acetyl-CoA + CO2 + Reduced flavodoxin (R10866, EC 1.2.8.1). Catalysed by pyruvate-ferredoxin/flavodoxin oxidoreductase: nifJ.
4. Enzyme N6-(dihydrolipoyl)lysine <=> Enzyme N6-(lipoyl)lysine. Reaction R07618 (lpdA), as in step 6 of reaction sequence 3.

Reaction sequence 21:
1. D-Fructose 6-phosphate <=> D-Glucosamine 6-phosphate. L-Glutamine + D-Fructose 6-phosphate <=> L-Glutamate + D-Glucosamine 6-phosphate (R00768, EC 2.6.1.16). Catalysed by glutamine---fructose-6-phosphate transaminase (isomerizing): glmS (CKA38_11620).
2. D-Glucosamine 6-phosphate <=> alpha-D-Glucosamine 1-phosphate. alpha-D-Glucosamine 1-phosphate <=> D-Glucosamine 6-phosphate (R02060, EC 5.4.2.10). Catalysed by phosphoglucosamine mutase: glmM (CKA38_12105).
3. alpha-D-Glucosamine 1-phosphate <=> N-Acetyl-alpha-D-glucosamine 1-phosphate. Acetyl-CoA + alpha-D-Glucosamine 1-phosphate <=> CoA + N-Acetyl-alpha-D-glucosamine 1-phosphate (R05332, EC 2.3.1.157). Catalysed by glucosamine-1-phosphate N-acetyltransferase: CKA38_07455.
4. N-Acetyl-alpha-D-glucosamine 1-phosphate <=> UDP-N-acetyl-alpha-D-glucosamine. UTP + N-Acetyl-alpha-D-glucosamine 1-phosphate <=> Diphosphate + UDP-N-acetyl-alpha-D-glucosamine (R00416, EC 2.7.7.23). Catalysed by UDP-N-acetylglucosamine/UDP-N-acetylgalactosamine diphosphorylase: CKA38_04785.

Reaction sequence 22:
1. 5-(2-Hydroxyethyl)-4-methylthiazole <=> 4-Methyl-5-(2-phosphooxyethyl)thiazole. ATP + 5-(2-Hydroxyethyl)-4-methylthiazole <=> ADP + 4-Methyl-5-(2-phosphooxyethyl)thiazole (R04448, EC 2.7.1.50). Catalysed by hydroxyethylthiazole kinase: CKA38_00990.
2. New starting compound: 4-Amino-5-hydroxymethyl-2-methylpyrimidine <=> 4-Amino-2-methyl-5-(phosphooxymethyl)pyrimidine. ATP + 4-Amino-5-hydroxymethyl-2-methylpyrimidine <=> ADP + 4-Amino-2-methyl-5-(phosphooxymethyl)pyrimidine (R03471, EC 2.7.1.49). Catalysed by hydroxymethylpyrimidine/phosphomethylpyrimidine kinase: thiD (CKA38_01000).
3. 4-Amino-2-methyl-5-(phosphooxymethyl)pyrimidine <=> 4-Amino-5-hydroxymethyl-2-methylpyrimidine diphosphate. ATP + 4-Amino-2-methyl-5-(phosphooxymethyl)pyrimidine <=> ADP + 4-Amino-5-hydroxymethyl-2-methylpyrimidine diphosphate (R04509, EC 2.7.4.7). Catalysed by hydroxymethylpyrimidine/phosphomethylpyrimidine kinase: thiD.
4. 4-Amino-5-hydroxymethyl-2-methylpyrimidine diphosphate + 4-Methyl-5-(2-phosphooxyethyl)thiazole <=> Thiamin monophosphate. 4-Amino-5-hydroxymethyl-2-methylpyrimidine diphosphate + 4-Methyl-5-(2-phosphooxyethyl)thiazole <=> Diphosphate + Thiamin monophosphate (R03223, EC 2.5.1.3). Catalysed by thiamine-phosphate pyrophosphorylase: thiE (CKA38_00995).

Reaction sequence 23:
1. Phosphatidate <=> CDP-diacylglycerol. CTP + Phosphatidate <=> Diphosphate + CDP-diacylglycerol (R01799, EC 2.7.7.41). Catalysed by phosphatidate cytidylyltransferase: CKA38_09795.
2. CDP-diacylglycerol <=> Phosphatidylserine. CDP-diacylglycerol + L-Serine <=> CMP + Phosphatidylserine (R01800, EC 2.7.8.8). Catalysed by CDP-diacylglycerol---serine O-phosphatidyltransferase: pssA (CKA38_05005).
3. Phosphatidylserine <=> Phosphatidylethanolamine. Phosphatidylserine <=> Phosphatidylethanolamine + CO2 (R02055, EC 4.1.1.65). Catalysed by phosphatidylserine decarboxylase: psd (CKA38_03155).

Reaction sequence 24:
1. Carbamoyl phosphate + L-Ornithine <=> L-Citrulline. Carbamoyl phosphate + L-Ornithine <=> Orthophosphate + L-Citrulline (R01398, EC 2.1.3.3). Catalysed by ornithine carbamoyltransferase: argF (CKA38_14410).
2. L-Citrulline + L-Aspartate <=> N-(L-Arginino)succinate. ATP + L-Citrulline + L-Aspartate <=> AMP + Diphosphate + N-(L-Arginino)succinate (R01954, EC 6.3.4.5). Catalysed by argininosuccinate synthase: CKA38_14415.
3. N-(L-Arginino)succinate <=> L-Arginine + Fumarate. N-(L-Arginino)succinate <=> Fumarate + L-Arginine (R01086, EC 4.3.2.1). Catalysed by argininosuccinate lyase: argH (CKA38_04450).

Reaction sequence 25:
1. L-Serine <=> O-Acetyl-L-serine. L-Serine + Acetyl-CoA <=> O-Acetyl-L-serine + CoA (R00586, EC 2.3.1.30). Catalysed by serine O-acetyltransferase: CKA38_09030.
2. O-Acetyl-L-serine + Hydrogen sulfide <=> L-Cysteine. O-Acetyl-L-serine + Hydrogen sulfide <=> L-Cysteine + Acetate (R00897, EC 2.5.1.47). Catalysed by cysteine synthase: cysK (CKA38_00110), cysK (CKA38_13640).

Reaction sequence 26:
1. Acetyl-CoA <=> Acetyl phosphate. Acetyl-CoA + Orthophosphate <=> CoA + Acetyl phosphate (R00230, EC 2.3.1.8). Catalysed by phosphate acetyltransferase: CKA38_07310; putative phosphotransacetylase: CKA38_05665.
2. Acetyl phosphate <=> Acetate. ATP + Acetate <=> ADP + Acetyl phosphate (R00315, EC 2.7.2.1). Catalysed by acetate kinase: CKA38_05680.

Reaction sequence 27:
1. (S)-Malate <=> Pyruvate + CO2. (S)-Malate + NADP+ <=> Pyruvate + CO2 + NADPH + H+ (R00216, EC 1.1.1.40). Catalysed by malate dehydrogenase (oxaloacetate-decarboxylating)(NADP+): CKA38_07765.
2. Pyruvate <=> Phosphoenolpyruvate. ATP + Pyruvate + Orthophosphate <=> AMP + Phosphoenolpyruvate + Diphosphate (R00206, EC 2.7.9.1). Catalysed by pyruvate, orthophosphate dikinase: CKA38_08355.

Reaction sequence 28:
1. UDP-glucose <=> UDP-glucuronate. UDP-glucose + H2O + 2 NAD+ <=> UDP-glucuronate + 2 NADH + 2 H+ (R00286, EC 1.1.1.22). Catalysed by UDPglucose 6-dehydrogenase: CKA38_13880.
2. UDP-glucuronate <=> UDP-D-galacturonate (R01385, EC 5.1.3.6). Catalysed by UDP-glucuronate 4-epimerase: CKA38_07225.

Reaction sequence 29 (genes listed for only part of it):
1. beta-D-Glucose 6-phosphate <=> D-Glucono-1,5-lactone 6-phosphate. Reaction R02736 (zwf), as in step 1 of reaction sequence 12. Alternatively: Reaction R10907 (zwf), as in step 1 of reaction sequence 12.
2. D-Glucono-1,5-lactone 6-phosphate <=> 6-Phospho-D-gluconate. Reaction R02035 (CKA38_09735), as in step 2 of reaction sequence 12.
3. 6-Phospho-D-gluconate <=> D-Ribulose 5-phosphate. Reaction R01528 (CKA38_05975), as in step 3 of reaction sequence 12. Alternatively: Reaction R10221 (CKA38_05975), as in step 3 of reaction sequence 12.
4. D-Ribulose 5-phosphate <=> D-Xylulose 5-phosphate (R01529, EC 5.1.3.1). Catalysed by ribulose-phosphate 3-epimerase: CKA38_04985, rpe (CKA38_05020).
5. From the product of step 3: D-Ribulose 5-phosphate <=> D-Ribose 5-phosphate. D-Ribose 5-phosphate <=> D-Ribulose 5-phosphate (R01056, EC 5.3.1.6). Catalysed by ribose 5-phosphate isomerase B: rpiB (CKA38_00590), rpiB (CKA38_01410).
6. D-Ribose 5-phosphate + D-Xylulose 5-phosphate <=> Sedoheptulose 7-phosphate + D-Glyceraldehyde 3-phosphate. Sedoheptulose 7-phosphate + D-Glyceraldehyde 3-phosphate <=> D-Ribose 5-phosphate + D-Xylulose 5-phosphate (R01641, EC 2.2.1.1). Catalysed by transketolase: tkt (CKA38_01540).
7. Sedoheptulose 7-phosphate + D-Glyceraldehyde 3-phosphate <=> D-Erythrose 4-phosphate + D-Fructose 6-phosphate. Reaction R08575. No gene is listed for this step.
8. D-Erythrose 4-phosphate + D-Xylulose 5-phosphate <=> D-Fructose 6-phosphate + D-Glyceraldehyde 3-phosphate. D-Fructose 6-phosphate + D-Glyceraldehyde 3-phosphate <=> D-Erythrose 4-phosphate + D-Xylulose 5-phosphate (R01067, EC 2.2.1.1). Catalysed by transketolase: tkt.
9. D-Fructose 6-phosphate <=> alpha-D-Glucose 6-phosphate. Reaction R13199 (pgi), as in step 2 of reaction sequence 5.
10. alpha-D-Glucose 6-phosphate <=> beta-D-Glucose 6-phosphate (R02739, EC 5.3.1.9). Catalysed by glucose-6-phosphate isomerase: pgi.

Reaction sequence 30 (genes listed for only part of it):
1. 5-Phospho-alpha-D-ribose 1-diphosphate <=> 1-(5-Phospho-D-ribosyl)-ATP. 1-(5-Phospho-D-ribosyl)-ATP + Diphosphate <=> ATP + 5-Phospho-alpha-D-ribose 1-diphosphate (R01071, EC 2.4.2.17). Catalysed by ATP phosphoribosyltransferase: CKA38_13375.
2. 1-(5-Phospho-D-ribosyl)-ATP <=> Phosphoribosyl-AMP. Reaction R04035. No gene is listed for this step.
3. Phosphoribosyl-AMP <=> 5-(5-Phospho-D-ribosylaminoformimino)-1-(5-phosphoribosyl)-imidazole-4-carboxamide. Phosphoribosyl-AMP + H2O <=> 5-(5-Phospho-D-ribosylaminoformimino)-1-(5-phosphoribosyl)-imidazole-4-carboxamide (R04037, EC 3.5.4.19). Catalysed by phosphoribosyl-AMP cyclohydrolase: CKA38_11225.
4. 5-(5-Phospho-D-ribosylaminoformimino)-1-(5-phosphoribosyl)-imidazole-4-carboxamide <=> N-(5'-Phospho-D-1'-ribulosylformimino)-5-amino-1-(5''-phospho-D-ribosyl)-4-imidazolecarboxamide (R04640, EC 5.3.1.16). Catalysed by phosphoribosylformimino-5-aminoimidazole carboxamide ribotide isomerase: hisA (CKA38_04690).
5. N-(5'-Phospho-D-1'-ribulosylformimino)-5-amino-1-(5''-phospho-D-ribosyl)-4-imidazolecarboxamide <=> D-erythro-1-(Imidazol-4-yl)glycerol 3-phosphate. N-(5'-Phospho-D-1'-ribulosylformimino)-5-amino-1-(5''-phospho-D-ribosyl)-4-imidazolecarboxamide + L-Glutamine <=> D-erythro-1-(Imidazol-4-yl)glycerol 3-phosphate + 1-(5'-Phosphoribosyl)-5-amino-4-imidazolecarboxamide + L-Glutamate (R04558, EC 4.3.2.10). Catalysed by imidazole glycerol-phosphate synthase subunit HisF: CKA38_13220.
6. D-erythro-1-(Imidazol-4-yl)glycerol 3-phosphate <=> 3-(Imidazol-4-yl)-2-oxopropyl phosphate. D-erythro-1-(Imidazol-4-yl)glycerol 3-phosphate <=> 3-(Imidazol-4-yl)-2-oxopropyl phosphate + H2O (R03457, EC 4.2.1.19). Catalysed by imidazoleglycerol-phosphate dehydratase: CKA38_08620.
7. 3-(Imidazol-4-yl)-2-oxopropyl phosphate <=> L-Histidinol phosphate. L-Histidinol phosphate + 2-Oxoglutarate <=> 3-(Imidazol-4-yl)-2-oxopropyl phosphate + L-Glutamate (R03243, EC 2.6.1.9). Catalysed by histidinol-phosphate aminotransferase: CKA38_02085, hisC (CKA38_08625).
8. L-Histidinol phosphate <=> L-Histidinol. L-Histidinol phosphate + H2O <=> L-Histidinol + Orthophosphate (R03013, EC 3.1.3.15). Catalysed by histidinol-phosphatase: hisN (CKA38_03350).
9. L-Histidinol <=> L-Histidinal. L-Histidinol + NAD+ <=> L-Histidinal + NADH + H+ (R03012, EC 1.1.1.23). Catalysed by histidinol dehydrogenase: hisD (CKA38_10160).
10. L-Histidinal <=> L-Histidine. L-Histidinal + H2O + NAD+ <=> L-Histidine + NADH + H+ (R01163, EC 1.1.1.23). Catalysed by histidinol dehydrogenase: hisD.

Reaction sequence 31 (genes listed for only part of it):
1. 5-Phospho-alpha-D-ribose 1-diphosphate + L-Glutamine <=> 5-Phosphoribosylamine. 5-Phosphoribosylamine + Diphosphate + L-Glutamate <=> L-Glutamine + 5-Phospho-alpha-D-ribose 1-diphosphate + H2O (R01072, EC 2.4.2.14). Catalysed by amidophosphoribosyltransferase: CKA38_00315.
2. 5-Phosphoribosylamine <=> 5'-Phosphoribosylglycinamide. ATP + 5-Phosphoribosylamine + Glycine <=> ADP + Orthophosphate + 5'-Phosphoribosylglycinamide (R04144, EC 6.3.4.13). Catalysed by phosphoribosylamine---glycine ligase: CKA38_05105.
3. 5'-Phosphoribosylglycinamide <=> 5'-Phosphoribosyl-N-formylglycinamide. 10-Formyltetrahydrofolate + 5'-Phosphoribosylglycinamide <=> Tetrahydrofolate + 5'-Phosphoribosyl-N-formylglycinamide (R04325, EC 2.1.2.2). Catalysed by phosphoribosylglycinamide formyltransferase 1: CKA38_13860.
4. 5'-Phosphoribosyl-N-formylglycinamide <=> 2-(Formamido)-N1-(5'-phosphoribosyl)acetamidine. ATP + 5'-Phosphoribosyl-N-formylglycinamide + L-Glutamine + H2O <=> ADP + Orthophosphate + 2-(Formamido)-N1-(5'-phosphoribosyl)acetamidine + L-Glutamate (R04463, EC 6.3.5.3). Catalysed by phosphoribosylformylglycinamidine synthase: CKA38_04900.
5. 2-(Formamido)-N1-(5'-phosphoribosyl)acetamidine <=> Aminoimidazole ribotide. ATP + 2-(Formamido)-N1-(5'-phosphoribosyl)acetamidine <=> ADP + Orthophosphate + Aminoimidazole ribotide (R04208, EC 6.3.3.1). Catalysed by phosphoribosylformylglycinamidine cyclo-ligase: CKA38_00320.
6. Aminoimidazole ribotide <=> 5-Carboxyamino-1-(5-phospho-D-ribosyl)imidazole. Reaction R07404. No gene is listed for this step.
7. 5-Carboxyamino-1-(5-phospho-D-ribosyl)imidazole <=> 1-(5-Phospho-D-ribosyl)-5-amino-4-imidazolecarboxylate (R07405, EC 5.4.99.18). Catalysed by 5-(carboxyamino)imidazole ribonucleotide mutase: purE (CKA38_04975).
8. 1-(5-Phospho-D-ribosyl)-5-amino-4-imidazolecarboxylate <=> 1-(5'-Phosphoribosyl)-5-amino-4-(N-succinocarboxamide)-imidazole. Reaction R04591. No gene is listed for this step.
9. 1-(5'-Phosphoribosyl)-5-amino-4-(N-succinocarboxamide)-imidazole <=> 1-(5'-Phosphoribosyl)-5-amino-4-imidazolecarboxamide. 1-(5'-Phosphoribosyl)-5-amino-4-(N-succinocarboxamide)-imidazole <=> Fumarate + 1-(5'-Phosphoribosyl)-5-amino-4-imidazolecarboxamide (R04559, EC 4.3.2.2). Catalysed by adenylosuccinate lyase: CKA38_04215.
10. 1-(5'-Phosphoribosyl)-5-amino-4-imidazolecarboxamide <=> 1-(5'-Phosphoribosyl)-5-formamido-4-imidazolecarboxamide. 10-Formyltetrahydrofolate + 1-(5'-Phosphoribosyl)-5-amino-4-imidazolecarboxamide <=> Tetrahydrofolate + 1-(5'-Phosphoribosyl)-5-formamido-4-imidazolecarboxamide (R04560, EC 2.1.2.3). Catalysed by phosphoribosylaminoimidazolecarboxamide formyltransferase / IMP cyclohydrolase: CKA38_06710.
11. 1-(5'-Phosphoribosyl)-5-formamido-4-imidazolecarboxamide <=> IMP. IMP + H2O <=> 1-(5'-Phosphoribosyl)-5-formamido-4-imidazolecarboxamide (R01127, EC 3.5.4.10). Catalysed by phosphoribosylaminoimidazolecarboxamide formyltransferase / IMP cyclohydrolase: CKA38_06710.

Reaction sequence 32 (genes listed for only part of it):
1. GTP <=> 2,5-Diamino-6-(5-phospho-D-ribosylamino)pyrimidin-4(3H)-one. GTP + 4 H2O <=> Formate + 2,5-Diamino-6-(5-phospho-D-ribosylamino)pyrimidin-4(3H)-one + 2 Orthophosphate (R00425, EC 3.5.4.25). Catalysed by 3,4-dihydroxy 2-butanone 4-phosphate synthase / GTP cyclohydrolase II: ribB (CKA38_11380).
2. 2,5-Diamino-6-(5-phospho-D-ribosylamino)pyrimidin-4(3H)-one <=> 5-Amino-6-(5'-phosphoribosylamino)uracil. 2,5-Diamino-6-(5-phospho-D-ribosylamino)pyrimidin-4(3H)-one + H2O <=> 5-Amino-6-(5'-phosphoribosylamino)uracil + Ammonia (R03459, EC 3.5.4.26). Catalysed by diaminohydroxyphosphoribosylaminopyrimidine deaminase / 5-amino-6-(5-phosphoribosylamino)uracil reductase: ribD (CKA38_00120).
3. 5-Amino-6-(5'-phosphoribosylamino)uracil <=> 5-Amino-6-(5'-phospho-D-ribitylamino)uracil. 5-Amino-6-(5'-phospho-D-ribitylamino)uracil + NADP+ <=> 5-Amino-6-(5'-phosphoribosylamino)uracil + NADPH + H+ (R03458, EC 1.1.1.193). Catalysed by diaminohydroxyphosphoribosylaminopyrimidine deaminase / 5-amino-6-(5-phosphoribosylamino)uracil reductase: ribD.
4. 5-Amino-6-(5'-phospho-D-ribitylamino)uracil <=> 5-Amino-6-(1-D-ribitylamino)uracil. Reaction R07280. No gene is listed for this step.
5. New starting compound: D-Ribulose 5-phosphate <=> L-3,4-Dihydroxybutan-2-one 4-phosphate. D-Ribulose 5-phosphate <=> L-3,4-Dihydroxybutan-2-one 4-phosphate + Formate (R07281, EC 4.1.99.12). Catalysed by 3,4-dihydroxy 2-butanone 4-phosphate synthase / GTP cyclohydrolase II: ribB.
6. 5-Amino-6-(1-D-ribitylamino)uracil + L-3,4-Dihydroxybutan-2-one 4-phosphate <=> 6,7-Dimethyl-8-(D-ribityl)lumazine. 5-Amino-6-(1-D-ribitylamino)uracil + L-3,4-Dihydroxybutan-2-one 4-phosphate <=> 6,7-Dimethyl-8-(D-ribityl)lumazine + 2 H2O + Orthophosphate (R04457, EC 2.5.1.78). Catalysed by 6,7-dimethyl-8-ribityllumazine synthase: CKA38_11320.
7. 6,7-Dimethyl-8-(D-ribityl)lumazine <=> Riboflavin. 2 6,7-Dimethyl-8-(D-ribityl)lumazine <=> Riboflavin + 5-Amino-6-(1-D-ribitylamino)uracil (R00066, EC 2.5.1.9). Catalysed by riboflavin synthase: CKA38_09195.
8. Riboflavin <=> FMN. ATP + Riboflavin <=> ADP + FMN (R00549, EC 2.7.1.26). Catalysed by riboflavin kinase / FMN adenylyltransferase: ribF (CKA38_08700).
9. FMN <=> FAD. ATP + FMN <=> Diphosphate + FAD (R00161, EC 2.7.7.2). Catalysed by riboflavin kinase / FMN adenylyltransferase: ribF.

Reaction sequence 33 (genes listed for only part of it):
1. UDP-N-acetyl-alpha-D-glucosamine <=> UDP-3-O-(3-hydroxytetradecanoyl)-N-acetylglucosamine. (3R)-3-Hydroxytetradecanoyl-[acyl-carrier protein] + UDP-N-acetyl-alpha-D-glucosamine <=> Acyl-carrier protein + UDP-3-O-(3-hydroxytetradecanoyl)-N-acetylglucosamine (R04567, EC 2.3.1.129). Catalysed by UDP-N-acetylglucosamine acyltransferase: CKA38_09465, CKA38_09825.
2. UDP-3-O-(3-hydroxytetradecanoyl)-N-acetylglucosamine <=> UDP-3-O-(3-hydroxytetradecanoyl)-D-glucosamine. UDP-3-O-(3-hydroxytetradecanoyl)-N-acetylglucosamine + H2O <=> UDP-3-O-(3-hydroxytetradecanoyl)-D-glucosamine + Acetate (R04587, EC 3.5.1.108). Catalysed by UDP-3-O-[3-hydroxymyristoyl] N-acetylglucosamine deacetylase / 3-hydroxyacyl-[acyl-carrier-protein] dehydratase: CKA38_09830.
3. UDP-3-O-(3-hydroxytetradecanoyl)-D-glucosamine <=> UDP-2,3-bis(3-hydroxytetradecanoyl)glucosamine. UDP-3-O-(3-hydroxytetradecanoyl)-D-glucosamine + (3R)-3-Hydroxytetradecanoyl-[acyl-carrier protein] <=> UDP-2,3-bis(3-hydroxytetradecanoyl)glucosamine + Acyl-carrier protein (R04550, EC 2.3.1.191). Catalysed by UDP-3-O-[3-hydroxymyristoyl] glucosamine N-acyltransferase: lpxD (CKA38_11635).
4. UDP-2,3-bis(3-hydroxytetradecanoyl)glucosamine <=> Lipid X. UDP-2,3-bis(3-hydroxytetradecanoyl)glucosamine + H2O <=> UMP + Lipid X (R04549, EC 3.6.1.54). Catalysed by UDP-2,3-diacylglucosamine hydrolase: CKA38_10675, CKA38_10780.
5. UDP-2,3-bis(3-hydroxytetradecanoyl)glucosamine + Lipid X <=> Lipid A disaccharide. UDP-2,3-bis(3-hydroxytetradecanoyl)glucosamine + Lipid X <=> UDP + Lipid A disaccharide (R04606, EC 2.4.1.182). Catalysed by lipid-A-disaccharide synthase: CKA38_06705.
6. Lipid A disaccharide <=> 2,3,2'3'-Tetrakis(3-hydroxytetradecanoyl)-D-glucosaminyl-1,6-beta-D-glucosamine 1,4'-bisphosphate. ATP + Lipid A disaccharide <=> ADP + 2,3,2'3'-Tetrakis(3-hydroxytetradecanoyl)-D-glucosaminyl-1,6-beta-D-glucosamine 1,4'-bisphosphate (R04657, EC 2.7.1.130). Catalysed by tetraacyldisaccharide 4'-kinase: lpxK (CKA38_14915).
7. 2,3,2'3'-Tetrakis(3-hydroxytetradecanoyl)-D-glucosaminyl-1,6-beta-D-glucosamine 1,4'-bisphosphate <=> 3-Deoxy-D-manno-octulosonyl-lipid IV(A). 2,3,2'3'-Tetrakis(3-hydroxytetradecanoyl)-D-glucosaminyl-1,6-beta-D-glucosamine 1,4'-bisphosphate + CMP-3-deoxy-D-manno-octulosonate <=> 3-Deoxy-D-manno-octulosonyl-lipid IV(A) + CMP (R04658, EC 2.4.99.12). Catalysed by 3-deoxy-D-manno-octulosonic-acid transferase: CKA38_05030.
8. 3-Deoxy-D-manno-octulosonyl-lipid IV(A) <=> KDO2-lipid IVA. 3-Deoxy-D-manno-octulosonyl-lipid IV(A) + CMP-3-deoxy-D-manno-octulosonate <=> KDO2-lipid IVA + CMP (R05074, EC 2.4.99.13). Catalysed by 3-deoxy-D-manno-octulosonic-acid transferase: CKA38_05030.
9. KDO2-lipid IVA <=> Lauroyl-KDO2-lipid IV(A). Reaction R05146. No gene is listed for this step.
10. Lauroyl-KDO2-lipid IV(A) <=> KDO2-lipid A. Reaction R05075. No gene is listed for this step.

Reaction sequence 34 (genes listed for only part of it):
1. Oxaloacetate <=> Phosphoenolpyruvate. GTP + Oxaloacetate <=> GDP + Phosphoenolpyruvate + CO2 (R00431, EC 4.1.1.32). Catalysed by phosphoenolpyruvate carboxykinase (GTP): CKA38_07530. Alternatively: ITP + Oxaloacetate <=> IDP + Phosphoenolpyruvate + CO2 (R00726, EC 4.1.1.32). Catalysed by phosphoenolpyruvate carboxykinase (GTP): CKA38_07530.
2. Phosphoenolpyruvate <=> 2-Phospho-D-glycerate. Reaction R00658 (CKA38_00885), as in step 9 of reaction sequence 5.
3. 2-Phospho-D-glycerate <=> 3-Phospho-D-glycerate. Reaction R01518 (gpmA, CKA38_09410), as in step 8 of reaction sequence 5.
4. 3-Phospho-D-glycerate <=> 3-Phospho-D-glyceroyl phosphate. Reaction R01512 (pgk), as in step 7 of reaction sequence 5.
5. 3-Phospho-D-glyceroyl phosphate <=> D-Glyceraldehyde 3-phosphate. Reaction R01061 (gap), as in step 6 of reaction sequence 5.
6. D-Glyceraldehyde 3-phosphate <=> Glycerone phosphate. Reaction R01015 (CKA38_06055), as in step 5 of reaction sequence 5.
7. Glycerone phosphate + D-Glyceraldehyde 3-phosphate <=> D-Fructose 1,6-bisphosphate. Reaction R01068 (CKA38_05475, CKA38_11780), as in step 4 of reaction sequence 5.
8. D-Fructose 1,6-bisphosphate <=> D-Fructose 6-phosphate. Reaction R00762. No gene is listed for this step.

Reaction sequence 35 (genes listed for only part of it):
1. Chorismate <=> Isochorismate (R01717, EC 5.4.4.2). Catalysed by menaquinone-specific isochorismate synthase: CKA38_10405.
2. Isochorismate <=> 2-Succinyl-5-enolpyruvyl-6-hydroxy-3-cyclohexene-1-carboxylate. Isochorismate + 2-Oxoglutarate <=> 2-Succinyl-5-enolpyruvyl-6-hydroxy-3-cyclohexene-1-carboxylate + CO2 (R08165, EC 2.2.1.9). Catalysed by 2-succinyl-5-enolpyruvyl-6-hydroxy-3-cyclohexene-1-carboxylate synthase: CKA38_10400.
3. 2-Succinyl-5-enolpyruvyl-6-hydroxy-3-cyclohexene-1-carboxylate <=> (1R,6R)-6-Hydroxy-2-succinylcyclohexa-2,4-diene-1-carboxylate. Reaction R08166. No gene is listed for this step.
4. (1R,6R)-6-Hydroxy-2-succinylcyclohexa-2,4-diene-1-carboxylate <=> 2-Succinylbenzoate. 2-Succinylbenzoate + H2O <=> (1R,6R)-6-Hydroxy-2-succinylcyclohexa-2,4-diene-1-carboxylate (R04031, EC 4.2.1.113). Catalysed by o-succinylbenzoate synthase: CKA38_14995.
5. 2-Succinylbenzoate <=> 2-Succinylbenzoyl-CoA. ATP + 2-Succinylbenzoate + CoA <=> AMP + Diphosphate + 2-Succinylbenzoyl-CoA (R04030, EC 6.2.1.26). Catalysed by o-succinylbenzoate---CoA ligase: CKA38_14990.
6. 2-Succinylbenzoyl-CoA <=> 1,4-Dihydroxy-2-naphthoyl-CoA. 2-Succinylbenzoyl-CoA <=> 1,4-Dihydroxy-2-naphthoyl-CoA + H2O (R07263, EC 4.1.3.36). Catalysed by naphthoate synthase: CKA38_02505.
7. 1,4-Dihydroxy-2-naphthoyl-CoA <=> 1,4-Dihydroxy-2-naphthoate. 1,4-Dihydroxy-2-naphthoyl-CoA + H2O <=> 1,4-Dihydroxy-2-naphthoate + CoA (R07262, EC 3.1.2.28). Catalysed by 1,4-dihydroxy-2-naphthoyl-CoA hydrolase: CKA38_02205.
8. 1,4-Dihydroxy-2-naphthoate + all-trans-Polyprenyl diphosphate <=> Demethylmenaquinol. all-trans-Polyprenyl diphosphate + 1,4-Dihydroxy-2-naphthoate <=> Demethylmenaquinol + Diphosphate + CO2 (R10757, EC 2.5.1.74). Catalysed by 1,4-dihydroxy-2-naphthoate polyprenyltransferase: CKA38_15065.
9. Demethylmenaquinol <=> Menaquinol. Demethylmenaquinol + S-Adenosyl-L-methionine <=> Menaquinol + S-Adenosyl-L-homocysteine (R09736, EC 2.1.1.163). Catalysed by demethylmenaquinone methyltransferase / 2-methoxy-6-polyprenyl-1,4-benzoquinol methylase: CKA38_07245.

Reaction sequence 36 (genes listed for only part of it):
1. L-Aspartate <=> 4-Phospho-L-aspartate. Reaction R00480 (CKA38_01925), as in step 1 of reaction sequence 7.
2. 4-Phospho-L-aspartate <=> L-Aspartate 4-semialdehyde. Reaction R02291 (CKA38_11370), as in step 2 of reaction sequence 7.
3. L-Aspartate 4-semialdehyde <=> L-Homoserine. Reaction R01773 (CKA38_12225), as in step 3 of reaction sequence 8. Alternatively: Reaction R01775 (CKA38_12225), as in step 3 of reaction sequence 8.
4. L-Homoserine <=> O-Succinyl-L-homoserine. Succinyl-CoA + L-Homoserine <=> CoA + O-Succinyl-L-homoserine (R01777, EC 2.3.1.46). Catalysed by homoserine O-acetyltransferase/O-succinyltransferase: CKA38_06495.
5. O-Succinyl-L-homoserine <=> L-Cystathionine. Reaction R03260. No gene is listed for this step.
6. From the product of step 3: L-Homoserine <=> O-Phospho-L-homoserine. Reaction R01771 (CKA38_04570), as in step 4 of reaction sequence 8.
7. O-Phospho-L-homoserine <=> L-Cystathionine. Reaction R13363. No gene is listed for this step.
8. L-Cystathionine <=> L-Homocysteine. L-Cystathionine + H2O <=> L-Homocysteine + Ammonia + Pyruvate (R01286, EC 4.4.1.13). Catalysed by cysteine-S-conjugate beta-lyase: CKA38_01850.
9. L-Homocysteine <=> L-Methionine. 5-Methyltetrahydrofolate + L-Homocysteine <=> Tetrahydrofolate + L-Methionine (R00946, EC 2.1.1.13). Catalysed by 5-methyltetrahydrofolate--homocysteine methyltransferase: metH (CKA38_04745), CKA38_11675.

Reaction sequence 37 (genes listed for only part of it):
1. Malonyl-[acyl-carrier protein] <=> Malonyl-[acp] methyl ester. Reaction R09543. No gene is listed for this step.
2. Malonyl-[acp] methyl ester <=> 3-Ketoglutaryl-[acp] methyl ester. Malonyl-[acp] methyl ester + Malonyl-[acyl-carrier protein] <=> 3-Ketoglutaryl-[acp] methyl ester + CO2 + Acyl-carrier protein (R10115, EC 2.3.1.179, 2.3.1.41). Catalysed by 3-oxoacyl-[acyl-carrier-protein] synthase I: CKA38_04500, CKA38_06285, CKA38_07500; 3-oxoacyl-[acyl-carrier-protein] synthase II: CKA38_01830, fabF.
3. 3-Ketoglutaryl-[acp] methyl ester <=> 3-Hydroxyglutaryl-[acp] methyl ester. 3-Ketoglutaryl-[acp] methyl ester + NADPH + H+ <=> 3-Hydroxyglutaryl-[acp] methyl ester + NADP+ (R10116, EC 1.1.1.100). Catalysed by 3-oxoacyl-[acyl-carrier protein] reductase: fabG.
4. 3-Hydroxyglutaryl-[acp] methyl ester <=> Enoylglutaryl-[acp] methyl ester. 3-Hydroxyglutaryl-[acp] methyl ester <=> Enoylglutaryl-[acp] methyl ester + H2O (R10117, EC 4.2.1.59). Catalysed by 3-hydroxyacyl-[acyl-carrier-protein] dehydratase: CKA38_04505, CKA38_11215.
5. Enoylglutaryl-[acp] methyl ester <=> Glutaryl-[acp] methyl ester. Enoylglutaryl-[acp] methyl ester + NADPH + H+ <=> Glutaryl-[acp] methyl ester + NADP+ (R10118, EC 1.3.1.10). Catalysed by enoyl-[acyl-carrier protein] reductase I: CKA38_11210.
6. Glutaryl-[acp] methyl ester <=> 3-Ketopimeloyl-[acp] methyl ester. Glutaryl-[acp] methyl ester + Malonyl-[acyl-carrier protein] <=> 3-Ketopimeloyl-[acp] methyl ester + CO2 + Acyl-carrier protein (R10119, EC 2.3.1.179, 2.3.1.41). Catalysed by 3-oxoacyl-[acyl-carrier-protein] synthase I: CKA38_04500, CKA38_06285, CKA38_07500; 3-oxoacyl-[acyl-carrier-protein] synthase II: CKA38_01830, fabF.
7. 3-Ketopimeloyl-[acp] methyl ester <=> 3-Hydroxypimeloyl-[acp] methyl ester. 3-Ketopimeloyl-[acp] methyl ester + NADPH + H+ <=> 3-Hydroxypimeloyl-[acp] methyl ester + NADP+ (R10120, EC 1.1.1.100). Catalysed by 3-oxoacyl-[acyl-carrier protein] reductase: fabG.
8. 3-Hydroxypimeloyl-[acp] methyl ester <=> Enoylpimeloyl-[acp] methyl ester. 3-Hydroxypimeloyl-[acp] methyl ester <=> Enoylpimeloyl-[acp] methyl ester + H2O (R10121, EC 4.2.1.59). Catalysed by 3-hydroxyacyl-[acyl-carrier-protein] dehydratase: CKA38_04505, CKA38_11215.
9. Enoylpimeloyl-[acp] methyl ester <=> Pimeloyl-[acyl-carrier protein] methyl ester. Enoylpimeloyl-[acp] methyl ester + NADPH + H+ <=> Pimeloyl-[acyl-carrier protein] methyl ester + NADP+ (R10122, EC 1.3.1.10). Catalysed by enoyl-[acyl-carrier protein] reductase I: CKA38_11210.
10. Pimeloyl-[acyl-carrier protein] methyl ester <=> Pimeloyl-[acyl-carrier protein]. Reaction R09725. No gene is listed for this step.

Reaction sequence 38:
1. L-Glutamyl-tRNA(Glu) <=> (S)-4-Amino-5-oxopentanoate. Reaction R04109 (CKA38_00985), as in step 2 of reaction sequence 6.
2. (S)-4-Amino-5-oxopentanoate <=> 5-Aminolevulinate. Reaction R02272 (hemL), as in step 3 of reaction sequence 6.
3. 5-Aminolevulinate <=> Porphobilinogen. Reaction R00036 (CKA38_11730), as in step 4 of reaction sequence 6.
4. Porphobilinogen <=> Hydroxymethylbilane. Reaction R00084 (CKA38_10300), as in step 5 of reaction sequence 6.

The pathway described above: Metabolic pathways - Ereboglobus luteus
KEGG pathway elut01100
